One subsystem of Ecoli2011-iJO1366 (ankueken/network_reduction_by_balanced_complexes), a genome-scale metabolic model of Escherichia coli str. K-12 substr. MG1655: 19 reactions and 15 genes.

- 2-Dehydro-3-deoxy-D-gluconate 6-phosphate -> Glyceraldehyde 3-phosphate + Pyruvate in the cytoplasm. 2-dehydro-3-deoxy-phosphogluconate aldolase (EC 4.1.2.14), encoded by eda [b1850].
- Glyceraldehyde 3-phosphate + Sedoheptulose 7-phosphate -> D-Erythrose 4-phosphate + D-Fructose 6-phosphate in the cytoplasm. transaldolase (EC 2.2.1.2), encoded by talA [b2464] or talB [b0008].
- D-Erythrose 4-phosphate + D-Xylulose 5-phosphate -> D-Fructose 6-phosphate + Glyceraldehyde 3-phosphate in the cytoplasm. transketolase (EC 2.2.1.1), encoded by tktA [b2935] or tktB [b2465].
- D-Erythrose 4-phosphate + D-Fructose 6-phosphate -> Glyceraldehyde 3-phosphate + Sedoheptulose 7-phosphate in the cytoplasm. transaldolase (EC 2.2.1.2), encoded by talA [b2464] or talB [b0008].
- Glyceraldehyde 3-phosphate + Sedoheptulose 7-phosphate -> alpha-D-Ribose 5-phosphate + D-Xylulose 5-phosphate in the cytoplasm. transketolase (EC 2.2.1.1), encoded by tktA [b2935] or tktB [b2465].
- alpha-D-Ribose 5-phosphate -> D-Ribulose 5-phosphate in the cytoplasm. ribose-5-phosphate isomerase (EC 5.3.1.6), encoded by rpiA [b2914] or rpiB [b4090].
- D-Ribulose 5-phosphate -> D-Xylulose 5-phosphate in the cytoplasm. ribulose 5-phosphate 3-epimerase (EC 5.1.3.1), encoded by sgcE [b4301] or rpe [b3386].
- alpha-D-Ribose 5-phosphate + D-Xylulose 5-phosphate -> Glyceraldehyde 3-phosphate + Sedoheptulose 7-phosphate in the cytoplasm. transketolase (EC 2.2.1.1), encoded by tktA [b2935] or tktB [b2465].
- D-Fructose 6-phosphate + Glyceraldehyde 3-phosphate -> D-Erythrose 4-phosphate + D-Xylulose 5-phosphate in the cytoplasm. transketolase (EC 2.2.1.1), encoded by tktA [b2935] or tktB [b2465].
- Dihydroxyacetone phosphate + D-Erythrose 4-phosphate -> Sedoheptulose 1,7-bisphosphate in the cytoplasm. Sedoheptulose 1,7-bisphosphate D-glyceraldehyde-3-phosphate-lyase (EC 4.1.2.13), encoded by fbaA [b2925].
- Sedoheptulose 1,7-bisphosphate -> Dihydroxyacetone phosphate + D-Erythrose 4-phosphate in the cytoplasm. Sedoheptulose 1,7-bisphosphate D-glyceraldehyde-3-phosphate-lyase (EC 4.1.2.13), encoded by fbaA [b2925].
- D-Xylulose 5-phosphate -> D-Ribulose 5-phosphate in the cytoplasm. ribulose 5-phosphate 3-epimerase (EC 5.1.3.1), encoded by sgcE [b4301] or rpe [b3386].
- D-Ribulose 5-phosphate -> alpha-D-Ribose 5-phosphate in the cytoplasm. ribose-5-phosphate isomerase (EC 5.3.1.6), encoded by rpiA [b2914] or rpiB [b4090].
- ATP + Sedoheptulose 7-phosphate -> ADP + H+ + Sedoheptulose 1,7-bisphosphate in the cytoplasm. phosphofructokinase (s7p) (EC 2.7.1.11), encoded by pfkA [b3916].
- 6-Phospho-D-gluconate -> 2-Dehydro-3-deoxy-D-gluconate 6-phosphate + H2O in the cytoplasm. 6-phosphogluconate dehydratase (EC 4.2.1.12), encoded by edd [b1851].
- D-Glucose 6-phosphate + NADP+ -> 6-phospho-D-glucono-1,5-lactone + H+ + NADPH in the cytoplasm. glucose 6-phosphate dehydrogenase (EC 1.1.1.49), encoded by zwf [b1852].
- 6-phospho-D-glucono-1,5-lactone + H2O -> 6-Phospho-D-gluconate + H+ in the cytoplasm. 6-phosphogluconolactonase (EC 3.1.1.31), encoded by pgl [b0767].
- 6-Phospho-D-gluconate + NADP+ -> CO2 + NADPH + D-Ribulose 5-phosphate in the cytoplasm. phosphogluconate dehydrogenase (EC 1.1.1.44), encoded by gnd [b2029].
- 6-phospho-D-glucono-1,5-lactone + H+ + NADPH -> D-Glucose 6-phosphate + NADP+ in the cytoplasm. glucose 6-phosphate dehydrogenase (EC 1.1.1.49), encoded by zwf [b1852].

Subsystem: Pentose Phosphate Pathway